Organism: Saccharomyces cerevisiae S288C
Source: YMDB

Proteins
Probable 1-acyl-sn-glycerol-3-phosphate acyltransferase (SLC1, YDL052C, P33333); Glycerol-3-phosphate O-acyltransferase 1 (GPT1, YBL011W, P32784); Glycerol-3-phosphate O-acyltransferase 2 (GPT2, YKR067W, P36148); Lysophospholipid acyltransferase (ALE1, YOR175C, Q08548); CDP-diacylglycerol--glycerol-3-phosphate 3-phosphatidyltransferase (PGS1, YCL004W, P25578); Phosphatidate cytidylyltransferase (CDS1, YBR029C, P38221); Cardiolipin synthase (CRD1, YDL142C, Q07560); Lipase 5 (TGL5, YOR081C, Q12043); Lipase 4 (TGL4, YKR089C, P36165); Phosphatidylglycerophosphatase GEP4, mitochondrial (GEP4, YHR100C, P38812); Taz1p (N1NWI7); Cld1p (N1P9W4); Mitochondrial distribution and morphology protein 35 (MDM35, YKL053C-A, O60200); Mitochondrial distribution and morphology protein 10 (MDM10, YAL010C, P18409); Maintenance of mitochondrial morphology protein 1 (MMM1, YLL006W, P41800); Mitochondrial distribution and morphology protein 34 (MDM34, YGL219C, P53083); Phosphatidate cytidylyltransferase, mitochondrial (TAM41, YGR046W, P53230); Protein UPS1, mitochondrial (UPS1, YLR193C, Q05776); Lysophosphatidic acid:oleoyl-CoA acyltransferase 1 (LOA1, YPR139C, Q06508); Mitochondrial distribution and morphology protein 12 (MDM12, YOL009C, Q92328)

Metabolites
Coenzyme A; Glycerol 3-phosphate; Pyrophosphate; LPA(16:0/0:0); Cytidine triphosphate; Palmityl-CoA; Dihydroxyacetone phosphate; Cytidine monophosphate; NADPH; NADP; hexadec-2-enoyl-CoA; palmitoyl-CoA; hydron; water; phosphate; PA(16:0/16:1(9Z)); CL(15:1(11Z)/15:1(11Z)/15:1(9Z)/23:1(11Z)); 1-MLCL(0:0/16:0/16:0/16:0); 2-MLCL(16:0/16:0/16:0/0:0); CDP-DG(15:1(11Z)/15:1(11Z)); CDP-DG(15:1(9Z)/23:1(11Z)); PA(15:1(11Z)/15:1(11Z)); PGP(15:1(11Z)/15:1(11Z)); PG(15:1(11Z)/15:1(11Z)); Glycerone phosphate

Reactions of these enzymes among the pathway's metabolites
1. PA(15:1(11Z)/15:1(11Z)) + Hydrogen Ion + Cytidine triphosphate => Pyrophosphate + CDP-DG(15:1(11Z)/15:1(11Z)); enzyme: Phosphatidate cytidylyltransferase (CDS1), Phosphatidate cytidylyltransferase, mitochondrial (TAM41)
2. CDP-DG(15:1(11Z)/15:1(11Z)) + Glycerol 3-phosphate => PGP(15:1(11Z)/15:1(11Z)) + Hydrogen Ion + Cytidine monophosphate; enzyme: CDP-diacylglycerol--glycerol-3-phosphate 3-phosphatidyltransferase (PGS1)
3. PGP(15:1(11Z)/15:1(11Z)) + Water => Phosphate + PG(15:1(11Z)/15:1(11Z)); enzyme: Phosphatidylglycerophosphatase GEP4, mitochondrial (GEP4)
4. PG(15:1(11Z)/15:1(11Z)) + CDP-DG(15:1(9Z)/23:1(11Z)) => Cytidine monophosphate + Hydrogen Ion + CL(15:1(11Z)/15:1(11Z)/15:1(9Z)/23:1(11Z)); enzyme: Cardiolipin synthase (CRD1)
5. CL(15:1(11Z)/15:1(11Z)/15:1(9Z)/23:1(11Z)) => 1-MLCL(0:0/16:0/16:0/16:0); enzyme: Cld1p (N1P9W4)
6. 2-MLCL(16:0/16:0/16:0/0:0) => CL(15:1(11Z)/15:1(11Z)/15:1(9Z)/23:1(11Z)); enzyme: Taz1p (N1NWI7)

Pathway: Cardiolipin Biosynthesis CL(15:1(11Z)/15:1(11Z)/15:1(9Z)/23:1(11Z)) (PW011817)